One subsystem of Serinicoccus-marinus (paromita98/RECONSTRUCTION-OF-GENOME-SCALE-METABOLIC-MODEL), a genome-scale metabolic model of Serinicoccus marinus: 13 reactions and 6 genes.

- Pyruvate + NAD + CoA -> CO2 + NADH + Acetyl-CoA in the cytosol. pyruvate:NAD+ 2-oxidoreductase (CoA-acetylating) (EC 1.2.4.1), encoded by NZ_CP043808_1_2931269_2930277 or NZ_CP043808_1_3045958_3046923 or NZ_CP043808_1_2837812_2839209.
- NAD + Glycine + Tetrahydrofolate -> CO2 + NH3 + NADH + 5-10-Methylenetetrahydrofolate in the cytosol. glycine synthase (EC 1.8.1.4, 1.6.4.3), encoded by NZ_CP043808_1_1100521_1101600 or NZ_CP043808_1_2837812_2839209.
- NAD + Dihydrolipoamide <-> H+ + NADH + Lipoamide in the cytosol. Dihydrolipoamide:NAD+ oxidoreductase (EC 1.8.1.4, 1.6.4.3), encoded by NZ_CP043808_1_2837812_2839209.
- H+ + 2-Oxoglutarate + Lipoamide -> CO2 + S-Succinyldihydrolipoamide in the cytosol. 2-oxoglutarate:[dihydrolipoyllysine-residue succinyltransferase]-lipoyllysine 2-oxidoreductase (decarboxylating, acceptor-succinylating) (EC 1.2.4.2), encoded by NZ_CP043808_1_621236_618669.
- Succinyl-CoA + Dihydrolipoamide <-> CoA + S-Succinyldihydrolipoamide in the cytosol. succinyl-CoA:enzyme N6-(dihydrolipoyl)lysine S-succinyltransferase (EC 2.3.1.61), encoded by NZ_CP043808_1_621965_618672.
- 3-Carboxy-1-hydroxypropyl-ThPP + Lipoamide <-> TPP + S-Succinyldihydrolipoamide in the cytosol. 3-Carboxy-1-hydroxypropyl-ThPP:lipoamde (EC 1.2.4.2), encoded by NZ_CP043808_1_621236_618669.
- H+ + TPP + 2-Oxoglutarate -> CO2 + 3-Carboxy-1-hydroxypropyl-ThPP in the cytosol. 2-Oxoglutarate:Thiamin diphosphate 2-oxidoreductase(decarboxylating (EC 1.2.4.2), encoded by NZ_CP043808_1_621236_618669.
- H+ + Lipoamide + 2-Oxoadipate -> CO2 + S-Glutaryldihydrolipoamide in the cytosol. 2-Oxoadipate:lipoamde 2-oxidoreductase(decarboxylating and (EC 1.2.4.2), encoded by NZ_CP043808_1_621236_618669.
- Dihydrolipoamide + Glutaryl-CoA <-> H+ + CoA + S-Glutaryldihydrolipoamide in the cytosol. Glutaryl-CoA:dihydrolipoamide S-succinyltransferase (EC 2.3.1.61), encoded by NZ_CP043808_1_621965_618672.
- H+ + NAD + CoA + 2-Oxoadipate -> CO2 + NADH + Glutaryl-CoA in the cytosol. 2-oxoadipate dehydrogenase complex (EC 2.3.1.61), encoded by NZ_CP043808_1_621236_618669 or NZ_CP043808_1_2837812_2839209.
- NAD + Dihydrolipolprotein <-> H+ + NADH + Lipoylprotein in the cytosol. dihydrolipoylprotein:NAD+ oxidoreductase (EC 1.8.1.4, 1.6.4.3), encoded by NZ_CP043808_1_2837812_2839209.
- NAD + 2-Oxoglutarate + CoA -> CO2 + NADH + Succinyl-CoA in the cytosol. 2-Oxoglutarate dehydrogenase complex (EC 2.3.1.61), encoded by NZ_CP043808_1_621236_618669 or NZ_CP043808_1_2837812_2839209.
- NAD + Dihydrolipoamide-E <-> H+ + NADH + Enzyme N6-(lipoyl)lysine in the cytosol. enzyme N6-(dihydrolipoyl)lysine:NAD+ oxidoreductase (EC 1.8.1.4, 1.6.4.3), encoded by NZ_CP043808_1_2837812_2839209.

Subsystem: 2-oxoglutarate decarboxylation to succinyl-CoA